AGORA2 Bacteroides vulgatus CL09T03C04: Thiamine metabolism
Organism: Bacteroides vulgatus CL09T03C04
9 reactions and 13 genes.

- 5-amino-1-(5-phospho-D-ribosyl)imidazole + H2O => 4-Amino-5-hydroxymethyl-2-methylpyrimidine + glycolaldehyde + 0.5 O2 + phosphate in the cytosol. 4-amino-5-hydroxymethyl-2-methylpyrimidine synthetase, encoded by HMPREF1058_RS03280. MetaNetX MNXR80464.
- 4-Amino-5-hydroxymethyl-2-methylpyrimidine + ATP => 4-Amino-2-methyl-5-phosphomethylpyrimidine + ADP + H+ in the cytosol. hydroxymethylpyrimidine kinase (ATP) (EC 2.7.1.49), encoded by HMPREF1058_RS06820. MetaNetX MNXR2985.
- 4-Amino-2-methyl-5-phosphomethylpyrimidine + ATP => 2-Methyl-4-amino-5-hydroxymethylpyrimidine diphosphate + ADP in the cytosol. phosphomethylpyrimidine kinase (EC 2.7.4.7), encoded by HMPREF1058_RS06820. MetaNetX MNXR69768.
- 2-Methyl-4-amino-5-hydroxymethylpyrimidine diphosphate + 4-Methyl-5-(2-phosphoethyl)-thiazole + H+ => Diphosphate + Thiamin monophosphate in the cytosol. thiamine-phosphate diphosphorylase (EC 2.5.1.3), encoded by HMPREF1058_RS03290. MetaNetX MNXR55960.
- ATP + Thiamin monophosphate => ADP + Thiamine diphosphate in the cytosol. thiamine-phosphate kinase (EC 2.7.4.16), encoded by HMPREF1058_RS12880.
- 5-amino-1-(5-phospho-D-ribosyl)imidazole + H2O + NAD+ => 4-Amino-2-methyl-5-phosphomethylpyrimidine + 2 Formate + 3 H+ + NADH in the cytosol. 4-amino-2-methyl-5-phosphomethylpyrimidine synthetase, no gene assigned. MetaNetX MNXR68362.
- ATP + L-cysteine + 1-deoxy-D-xylulose 5-phosphate + L-tyrosine => 4-Hydroxy-benzyl alcohol + 4-Methyl-5-(2-phosphoethyl)-thiazole + L-alanine + AMP + CO2 + H2O + H+ + Diphosphate in the cytosol. thiazole phosphate synthesis, encoded by unknown gene and HMPREF1058_RS03260 and HMPREF1058_RS03285 and WP_005838864.1 and HMPREF1058_RS03295 and unknown gene. MetaNetX MNXR69971.
- ATP + Thiamin => AMP + H+ + Thiamine diphosphate in the cytosol. Thiamin Pyrophosphokinase (Ec 2.7.6.2), encoded by HMPREF1058_RS05825. KEGG R00619; MetaNetX MNXR104886.
- H2O + Thiamin => 4-Amino-5-hydroxymethyl-2-methylpyrimidine + 4-Methyl-5-(2-hydroxyethyl)-thiazole + H+ in the cytosol. thiaminase (EC 3.5.99.2), encoded by HMPREF1058_RS07305 or WP_005851315.1 or WP_005839711.1 or HMPREF1058_RS07310. MetaNetX MNXR5106.

Genes: HMPREF1058_RS03280, HMPREF1058_RS06820, HMPREF1058_RS03260, HMPREF1058_RS03285, WP_005838864.1, HMPREF1058_RS03295, HMPREF1058_RS05825, HMPREF1058_RS07305, WP_005851315.1, WP_005839711.1, HMPREF1058_RS07310, HMPREF1058_RS12880, HMPREF1058_RS03290